One subsystem of AGORA2 Escherichia coli 93 0056, a genome-scale metabolic model of Escherichia coli 93 0056, version 2.01: 29 reactions and 32 genes.

reaction | equation | compartment | EC | gene rule | PMID
4-amino-4-deoxychorismate synthase | chorismate + L-glutamine -> 4-amino-4-deoxychorismate + L-glutamate | cytosol | 2.6.1.85 | 1005404.3.2505_22.peg or 1005404.3.4188_21.peg | -
4-aminobenzoate synthase | 4-amino-4-deoxychorismate -> 4-Aminobenzoate + H+ + Pyruvate | cytosol | 4.1.3.38 | 1005404.3.1619.peg | -
dihydropteroate synthase | 2-Amino-4-hydroxy-6-hydroxymethyl-7,8-dihydropteridine + 4-Aminobenzoate -> Dihydropteroate + H2O | cytosol | 2.5.1.15 | (EC930056_RS05895 or WP_000764731.1) or WP_000445231.1 | -
dihydrofolate synthase | ATP + Dihydropteroate + L-glutamate -> ADP + 7,8-Dihydrofolate + H+ + phosphate | cytosol | 6.3.2.12 | 1005404.3.3123_11_19.peg | -
dihydrofolate reductase | 7,8-Dihydrofolate + NADP+ <-> Folate + NADPH | cytosol | 1.5.1.3 | EC930056_RS13855 or (WP_000624372.1 or EC930056_RS23570) | -
Dihydrofolate Reductase | 7,8-Dihydrofolate + H+ + NADPH <-> NADP+ + 5,6,7,8-Tetrahydrofolate | cytosol | 1.5.1.3 | 1005404.3.233_12.peg | -
5-Formyltetrahydrofolate:L-glutamate N-formiminotransferase | 5-formyltetrahydrofolate(2-) + L-glutamate <-> H+ + N-Formyl-L-glutamate + 5,6,7,8-Tetrahydrofolate | cytosol | - | EC930056_RS05420 or WP_000004459.1 | -
TetrahydrofolateL-glutamate gamma-ligase (ADP-forming) | ATP + L-glutamate + 5,6,7,8-Tetrahydrofolate -> ADP + H+ + phosphate + Tetrahydrofolyl-[Glu](2) | cytosol | 6.3.2.17 | 1005404.3.3123_11_19.peg | -
Glutamate formiminotransferase (EC 2.1.2.5) @ Glutamate formyltransferase | 5-Formiminotetrahydrofolate + L-glutamate <-> N-Formimidoyl-L-glutamate + H+ + 5,6,7,8-Tetrahydrofolate | cytosol | 2.1.2.5 | WP_000004459.1 or EC930056_RS05420 | -
Glycine Cleavage System | Glycine + NAD+ + 5,6,7,8-Tetrahydrofolate -> CO2 + 5,10-Methylenetetrahydrofolate + NADH + Ammonium | cytosol | 2.1.2.10 | WP_001028610.1 or EC930056_RS09135 | -
methylenetetrahydrofolate reductase NADPH2 | 5-Methyltetrahydrofolate + NADP+ <-> 2 H+ + 5,10-Methylenetetrahydrofolate + NADPH | cytosol | 1.5.1.20 | EC930056_RS01940 or WP_001008791.1 | -
Methylenetetrahydrofolate Dehydrogenase (NADP) | 5,10-Methylenetetrahydrofolate + NADP+ <-> 5,10-Methenyltetrahydrofolate + NADPH | cytosol | 1.5.1.5 | EC930056_RS20995 and EC930056_RS20995 | -
aminomethyltransferase | 5-formyltetrahydrofolate(2-) + H+ <-> H2O + 5,10-Methenyltetrahydrofolate | cytosol | - | WP_001028610.1 or EC930056_RS09135 | -
Methenyltetrahydrofolate Cyclohydrolase | H2O + 5,10-Methenyltetrahydrofolate <-> 10-Formyltetrahydrofolate + H+ | cytosol | 3.5.4.9 | EC930056_RS20995 and EC930056_RS20995 | -
Folylpolyglutamate Synthetase (10Fthf) | 10-Formyltetrahydrofolate + ATP + 4 L-glutamate -> 10-formyltetrahydrofolate-[Glu](5) + ADP + 3 H2O + H+ + phosphate | cytosol | 6.3.2.17 | EC930056_RS10000 and EC930056_RS10000 | -
formyltetrahydrofolate deformylase | 10-Formyltetrahydrofolate + H2O -> Formate + H+ + 5,6,7,8-Tetrahydrofolate | cytosol | 3.5.1.10 | WP_000555853.1 or EC930056_RS15995 | -
rxn03005 | N2-Formyl-N1-(5-phospho-D-ribosyl)glycinamide + 2 H+ + 5,6,7,8-Tetrahydrofolate <-> N1-(5-Phospho-D-ribosyl)glycinamide + H2O + 5,10-Methenyltetrahydrofolate | cytosol | - | WP_001028610.1 or EC930056_RS09135 | -
dihydropteroate synthase | 2-Amino-4-hydroxy-6-hydroxymethyl-7,8-dihydropteridine diphosphate + 4-Aminobenzoate -> Dihydropteroate + Diphosphate | cytosol | 2.5.1.15 | 1005404.3.4029.peg | -
alkaline phosphatase (Dihydroneopterin) | 7,8-dihydroneopterin 3-triphosphate(4-) + 3 H2O -> Dihydroneopterin + 2 H+ + 3 phosphate | cytosol | 3.1.3.1 | WP_001301493.1 or EC930056_RS21760 | -
dihydroneopterin aldolase | Dihydroneopterin -> 2-Amino-4-hydroxy-6-hydroxymethyl-7,8-dihydropteridine + glycolaldehyde | cytosol | 4.1.2.25 | 1005404.3.3906_7.peg | -
2-amino-4-hydroxy-6-hydroxymethyldihydropteridine diphosphokinase | 2-Amino-4-hydroxy-6-hydroxymethyl-7,8-dihydropteridine + ATP -> 2-Amino-4-hydroxy-6-hydroxymethyl-7,8-dihydropteridine diphosphate + AMP + H+ | cytosol | 2.7.6.3 | 1005404.3.331.peg | -
Meso-diaminopimelate D-dehydrogenase | meso-2,6-Diaminoheptanedioate + H2O + NADP+ <-> H+ + L-2-Amino-6-oxopimelate + NADPH + Ammonium | cytosol | 1.4.1.16 | 1005404.3.3652.peg | -
Dihydroneopterin triphosphate pyrophosphatase | 7,8-dihydroneopterin 3-triphosphate(4-) + H2O -> Dihydroneopterin monophosphate + H+ + Diphosphate | cytosol | 3.6.1.- | - | -
Dihydroneopterin monophosphate dephosphorylase | Dihydroneopterin monophosphate + H2O -> Dihydroneopterin + phosphate | cytosol | 3.6.1.- | - | -
5-Formethyltetrahydrofolate Cyclo-Ligase | 5-formyltetrahydrofolate(2-) + ATP -> ADP + 5,10-Methenyltetrahydrofolate + phosphate | cytosol | 6.3.3.2 | EC930056_RS07200 or WP_000192748.1 | -
GTP 7, 8-8, 9-Dihydrolase | GTP + H2O -> Formamidopyrimidine nucleoside triphosphate | cytosol | 3.5.4.16 | EC930056_RS10760 or (WP_001065705.1 or EC930056_RS03265) | -
Formamidopyrimidine Nucleoside Triphosphate 7, 8-8, 9-Dihydrolase | Formamidopyrimidine nucleoside triphosphate + H2O -> 2,5-Diaminopyrimidine nucleoside triphosphate + Formate + H+ | cytosol | 3.5.4.16 | EC930056_RS10760 or (WP_001065705.1 or EC930056_RS03265) | -
GTP 7, 8-8, 9-Dihydrolase | 2,5-Diaminopyrimidine nucleoside triphosphate -> 2,5-Diamino-6-(5-triphosphoryl-3,4-trihydroxy-2-oxopentyl)- amino-4-oxopyrimidine | cytosol | 3.5.4.16 | EC930056_RS10760 or (EC930056_RS03265 or WP_001065705.1) | -
2-Amino-4-Hydroxy-6- (Erythro-1, 2, 3-Trihydroxypropyl) Dihydropteridine Triphosphate 7, 8-8, 9-Dihydrolase | 7,8-dihydroneopterin 3-triphosphate(4-) + H2O -> 2,5-Diamino-6-(5-triphosphoryl-3,4-trihydroxy-2-oxopentyl)- amino-4-oxopyrimidine | cytosol | 3.5.4.16 | EC930056_RS10760 or (EC930056_RS03265 or WP_001065705.1) | -

Subsystem: Folate metabolism